Metabolic pathways - Leminorella richardii (part 6 of 8)
KEGG pathway lri01100
Organism: Leminorella richardii (Prokaryotes > Bacteria > Enterobacteria > Leminorella)
Projected from a reference pathway through KEGG orthologs, so not all of it need apply to this organism.

Further reactions:
- 1,6-Anhydro-N-acetyl-beta-muramate <=> N-Acetylmuramic acid 6-phosphate. ATP + 1,6-Anhydro-N-acetyl-beta-muramate + H2O <=> ADP + N-Acetylmuramic acid 6-phosphate (R12755, EC 2.7.1.170). Catalysed by anhydro-N-acetylmuramic acid kinase: anmK (NCTC12151_01906).
- Succinate semialdehyde <=> Succinate. Succinate semialdehyde + NAD+ + H2O <=> Succinate + NADH + H+ (R00713, EC 1.2.1.16). Catalysed by succinate-semialdehyde dehydrogenase / glutarate-semialdehyde dehydrogenase: gabD.
- Succinate semialdehyde <=> Succinate. Succinate semialdehyde + NADP+ + H2O <=> Succinate + NADPH + H+ (R00714, EC 1.2.1.16, 1.2.1.79). Catalysed by succinate-semialdehyde dehydrogenase / glutarate-semialdehyde dehydrogenase: gabD.
- Prephenate <=> L-Arogenate. Oxaloacetate + L-Arogenate <=> L-Aspartate + Prephenate (R01731, EC 2.6.1.57). Catalysed by aromatic-amino-acid transaminase: tyrB.
- alpha-D-Glucose 6-phosphate <=> D-Glucose 1-phosphate. D-Glucose 1-phosphate <=> alpha-D-Glucose 6-phosphate (R00959, EC 5.4.2.2). Catalysed by phosphoglucomutase: pgm.
- L-Ornithine <=> D-Ornithine (R00672, EC 5.1.1.10). Catalysed by amino-acid racemase: ygeA; amino-acid racemase: alr_2.
- L-Arogenate <=> L-Phenylalanine. L-Arogenate <=> L-Phenylalanine + H2O + CO2 (R00691, EC 4.2.1.51, 4.2.1.91). Catalysed by cyclohexadienyl dehydratase: pheC; chorismate mutase / prephenate dehydratase: pheA.
- N-Acetyl-D-glucosamine <=> N-Acetyl-D-glucosamine 6-phosphate. ATP + N-Acetyl-D-glucosamine <=> ADP + N-Acetyl-D-glucosamine 6-phosphate (R01201, EC 2.7.1.59). Catalysed by N-acetylglucosamine kinase: nagK (NCTC12151_01632).
- Hexadecanoic acid <=> Palmitoyl-CoA. ATP + Hexadecanoic acid + CoA <=> AMP + Palmitoyl-CoA + Diphosphate (R01280, EC 6.2.1.3). Catalysed by long-chain-fatty-acid---CoA ligase: fadD_1 (NCTC12151_00388), fadD_2 (NCTC12151_01969).
- Ubiquinone + NADH + H+ => Ubiquinol + NAD+. Ubiquinone + NADH + H+ + 4 H+ <=> Ubiquinol + NAD+ + 4 H+ (R11945, EC 7.1.1.2). Catalysed by NADH-quinone oxidoreductase subunit A: ndhC (NCTC12151_01251); NADH-quinone oxidoreductase subunit B: nuoB (NCTC12151_01252); NADH-quinone oxidoreductase subunit E: nuoE (NCTC12151_01254); NADH-quinone oxidoreductase subunit G: nuoG (NCTC12151_01257); NADH-quinone oxidoreductase subunit H: nuoH (NCTC12151_01258); NADH-quinone oxidoreductase subunit I: nuoI (NCTC12151_01259); NADH-quinone oxidoreductase subunit J: nuoJ (NCTC12151_01260); NADH-quinone oxidoreductase subunit K: nuoK (NCTC12151_01261); NADH-quinone oxidoreductase subunit L: nuoL_1 (NCTC12151_01262); NADH-quinone oxidoreductase subunit M: nuoM (NCTC12151_01263); NADH-quinone oxidoreductase subunit N: nuoN (NCTC12151_01264); NADH-quinone oxidoreductase subunit C/D: nuoC (NCTC12151_01253).
- D-Ribose 5-phosphate <=> 5-Phospho-alpha-D-ribose 1-diphosphate. ATP + D-Ribose 5-phosphate <=> AMP + 5-Phospho-alpha-D-ribose 1-diphosphate (R01049, EC 2.7.6.1). Catalysed by ribose-phosphate pyrophosphokinase: prs (NCTC12151_02043).
- 2-Oxoadipate <=> Glutaryl-CoA. 2-Oxoadipate + CoA + NAD+ <=> Glutaryl-CoA + CO2 + NADH + H+ (R01933, EC 1.2.1.-). Catalysed by dihydrolipoyl dehydrogenase: lpdA, pdhD; 2-oxoglutarate dehydrogenase E2 component (dihydrolipoamide succinyltransferase): sucB.
- Malonyl-[acyl-carrier protein] + Hexadecanoyl-[acp] <=> 3-Oxostearoyl-[acp]. Hexadecanoyl-[acp] + Malonyl-[acyl-carrier protein] <=> 3-Oxostearoyl-[acp] + Acyl-carrier protein + CO2 (R07762, EC 2.3.1.179, 2.3.1.41). Catalysed by 3-oxoacyl-[acyl-carrier-protein] synthase I: fabB, fabF_3; 3-oxoacyl-[acyl-carrier-protein] synthase II: fabF_1, fabF_2.
- 3-Oxostearoyl-[acp] <=> (3R)-3-Hydroxyoctadecanoyl-[acyl-carrier protein]. 3-Oxostearoyl-[acp] + NADPH + H+ <=> (3R)-3-Hydroxyoctadecanoyl-[acyl-carrier protein] + NADP+ (R07763, EC 1.1.1.100). Catalysed by 3-oxoacyl-[acyl-carrier protein] reductase: fabG_3, fabG_4, fabG_5, fabG_8.
- (3R)-3-Hydroxyoctadecanoyl-[acyl-carrier protein] <=> (2E)-Octadecenoyl-[acp]. (3R)-3-Hydroxyoctadecanoyl-[acyl-carrier protein] <=> (2E)-Octadecenoyl-[acp] + H2O (R07764, EC 2.3.1.-, 4.2.1.-). Catalysed by 3-hydroxyacyl-[acyl-carrier-protein] dehydratase: fabZ_1.
- (2E)-Octadecenoyl-[acp] <=> Octadecanoyl-[acyl-carrier protein]. (2E)-Octadecenoyl-[acp] + NADH + H+ <=> Octadecanoyl-[acyl-carrier protein] + NAD+ (R07765, EC 1.3.1.9). Catalysed by enoyl-[acyl-carrier protein] reductase I: fabI.
- Octanoic acid <=> [Lipoyl-carrier protein E2]-N6-octanoyl-L-lysine. ATP + Octanoic acid + Lipoyl-carrier protein E2 <=> [Lipoyl-carrier protein E2]-N6-octanoyl-L-lysine + AMP + Diphosphate (R12429, EC 6.3.1.20). Catalysed by lipoate---protein ligase: lplA (NCTC12151_01719).
- Retinol <=> Retinal. Retinol + NAD+ <=> Retinal + NADH + H+ (R02124, EC 1.1.1.1). Catalysed by S-(hydroxymethyl)glutathione dehydrogenase / alcohol dehydrogenase: frmA (NCTC12151_03663).
- Acyl-carrier protein <=> Pantetheine 4'-phosphate. Acyl-carrier protein + H2O <=> Pantetheine 4'-phosphate + Apo-[acyl-carrier protein] (R01623, EC 3.1.4.14). Catalysed by acyl carrier protein phosphodiesterase: NCTC12151_02388.
- Pantetheine 4'-phosphate <=> Dephospho-CoA. Dephospho-CoA + H2O <=> Pantetheine 4'-phosphate + AMP (R03036, EC 3.6.1.9). Catalysed by nucleoside triphosphate diphosphatase: mazG (NCTC12151_02417).
- Butanoyl-CoA <=> Acetoacetyl-CoA. Butanoyl-CoA + Acetoacetate <=> Butanoic acid + Acetoacetyl-CoA (R01365, EC 2.8.3.9). Catalysed by acetate CoA/acetoacetate CoA-transferase alpha subunit: atoD_3 (NCTC12151_00502), atoD_5 (NCTC12151_03157), atoD_7 (NCTC12151_03290); acetate CoA/acetoacetate CoA-transferase beta subunit: atoA_1 (NCTC12151_00503), atoA_2 (NCTC12151_03156), atoA_3 (NCTC12151_03291).
- Acetoacetyl-CoA <=> Acetoacetate. Acetoacetyl-CoA + Acetate <=> Acetoacetate + Acetyl-CoA (R01359, EC 2.8.3.8). Catalysed by acetate CoA/acetoacetate CoA-transferase alpha subunit: atoD_3, atoD_5, atoD_7; acetate CoA/acetoacetate CoA-transferase beta subunit: atoA_1, atoA_2, atoA_3.
- Acetoacetyl-CoA <=> (S)-3-Hydroxybutanoyl-CoA. (S)-3-Hydroxybutanoyl-CoA + NADP+ <=> Acetoacetyl-CoA + NADPH + H+ (R01976, EC 1.1.1.157). Catalysed by 3-hydroxybutyryl-CoA dehydrogenase: paaH.
- Propanoyl-CoA <=> Propanoyl phosphate. Propanoyl-CoA + Orthophosphate <=> Propanoyl phosphate + CoA (R00921, EC 2.3.1.8). Catalysed by phosphate acetyltransferase: pta.
- Fumarate <=> L-Aspartate. L-Aspartate <=> Fumarate + Ammonia (R00490, EC 4.3.1.1). Catalysed by aspartate ammonia-lyase: aspA_1 (NCTC12151_01347), fumC_1 (NCTC12151_01348), aspA_2 (NCTC12151_03181), aspA_3 (NCTC12151_03381).
- L-Glutamate <=> L-Glutamine. L-Glutamine + H2O <=> L-Glutamate + Ammonia (R00256, EC 6.3.5.5). Catalysed by carbamoyl-phosphate synthase large subunit: carB; carbamoyl-phosphate synthase small subunit: carA.
- L-Glutamate <=> D-Glutamate (R00260, EC 5.1.1.3). Catalysed by glutamate racemase: murI (NCTC12151_03365).
- 2-Oxoglutarate <=> L-Glutamate. 2 L-Glutamate + NADP+ <=> L-Glutamine + 2-Oxoglutarate + NADPH + H+ (R00114, EC 1.4.1.13). Catalysed by glutamate synthase (NADPH) large chain: gltB; glutamate synthase (NADPH) small chain: gltD_2.
- 2-Hydroxy-3-oxopropanoate <=> 2-Dehydro-3-deoxy-D-glucarate. 2-Hydroxy-3-oxopropanoate + Pyruvate <=> 2-Dehydro-3-deoxy-D-glucarate (R03277, EC 4.1.2.20). Catalysed by 2-dehydro-3-deoxyglucarate aldolase: garL (NCTC12151_02556).
- Glyoxylate <=> Glycolate. Glycolate + NADP+ <=> Glyoxylate + NADPH + H+ (R00465, EC 1.1.1.79). Catalysed by glyoxylate/hydroxypyruvate/2-ketogluconate reductase: ghrB.
- (4R)-4-Hydroxy-2-oxoglutarate <=> L-erythro-4-Hydroxyglutamate. L-erythro-4-Hydroxyglutamate + 2-Oxoglutarate <=> (4R)-4-Hydroxy-2-oxoglutarate + L-Glutamate (R05052, EC 2.6.1.1). Catalysed by aspartate aminotransferase: aspC.
- Pyridoxine <=> Pyridoxine phosphate. ATP + Pyridoxine <=> ADP + Pyridoxine phosphate (R01909, EC 2.7.1.35). Catalysed by pyridoxine kinase: pdxY (NCTC12151_01902).
- Pyridoxine <=> Pyridoxine phosphate. Pyridoxine + Orthophosphate <=> Pyridoxine phosphate + H2O (R01911, EC 3.1.3.74). Catalysed by sugar-phosphatase / pyridoxal phosphatase: cof (NCTC12151_00209).
- Glycine <=> L-Threonine. L-Threonine <=> Glycine + Acetaldehyde (R00751, EC 4.1.2.48). Catalysed by threonine aldolase: ltaE (NCTC12151_01715).
- Ammonia <=> Hydroxylamine. Ammonia + NAD+ + H2O <=> Hydroxylamine + NADH + H+ (R00143, EC 1.7.99.1). Catalysed by hydroxylamine reductase: hcp (NCTC12151_01383).
- Ammonia <=> Carbamoyl phosphate. ATP + Ammonia + HCO3- <=> ADP + Carbamoyl phosphate + H2O (R00150, EC 2.7.2.2). Catalysed by carbamate kinase: arcC1 (NCTC12151_01410), arcC2 (NCTC12151_02777).
- Carbamoyl phosphate + Oxamate <=> Oxalureate. Carbamoyl phosphate + Oxamate <=> Orthophosphate + Oxalureate (R02937, EC 2.1.3.5). Catalysed by oxamate carbamoyltransferase subunit AllF: fdrA_1 (NCTC12151_01412), fdrA_2 (NCTC12151_02779); oxamate carbamoyltransferase subunit AllG: NCTC12151_02778; oxamate carbamoyltransferase subunit AllH: NCTC12151_02782.
- L-Aspartate <=> D-Aspartate (R00491, EC 5.1.1.13). Catalysed by aspartate racemase: NCTC12151_01289.
- Acetate <=> Acetyl adenylate. ATP + Acetate <=> Diphosphate + Acetyl adenylate (R00316, EC 6.2.1.1). Catalysed by acetyl-CoA synthetase: acs.
- Acetyl adenylate <=> Acetyl-CoA. Acetyl adenylate + CoA <=> AMP + Acetyl-CoA (R00236, EC 6.2.1.1). Catalysed by acetyl-CoA synthetase: acs.
- (S)-Lactate <=> Lactoyl-CoA. Lactoyl-CoA + Propanoate <=> (S)-Lactate + Propanoyl-CoA (R01449, EC 2.8.3.1). Catalysed by propionate CoA-transferase: atoD_1 (NCTC12151_00013), atoD_2 (NCTC12151_00386), atoD_4 (NCTC12151_00585), atoD_8 (NCTC12151_03313).
- Acetyl phosphate <=> Acetate. Acetyl phosphate + H2O <=> Acetate + Orthophosphate (R00317, EC 3.6.1.7). Catalysed by acylphosphatase: yccX (NCTC12151_03330).
- Pyruvate <=> Acetyl-CoA. Acetyl-CoA + Formate <=> CoA + Pyruvate (R00212, EC 2.3.1.54). Catalysed by formate C-acetyltransferase: pflB (NCTC12151_01406).
- Pyruvate <=> (R)-Lactate. (R)-Lactate + Acceptor <=> Pyruvate + Reduced acceptor (R00297, EC 1.1.99.6). Catalysed by D-lactate dehydrogenase: NCTC12151_00320.
- Pyruvate <=> (R)-Lactate. (R)-Lactate + NAD+ <=> Pyruvate + NADH + H+ (R00704, EC 1.1.1.28). Catalysed by D-lactate dehydrogenase: ldhA (NCTC12151_01732).
- Pyruvate <=> L-Cysteine. L-Cysteine + H2O <=> Hydrogen sulfide + Pyruvate + Ammonia (R00782, EC 4.4.1.13, 4.4.1.28). Catalysed by cysteine-S-conjugate beta-lyase: metC_1, metC_2; cysteine-S-conjugate beta-lyase: patB; L-cysteine desulfidase: cysK_2.
- L-Cystine <=> Thiocysteine. L-Cystine + H2O <=> Pyruvate + Ammonia + Thiocysteine (R02408, EC 4.4.1.13). Catalysed by cysteine-S-conjugate beta-lyase: metC_1, metC_2; cysteine-S-conjugate beta-lyase: patB.
- L-Cysteate <=> 3-Sulfopyruvate. L-Cysteate + 2-Oxoglutarate <=> 3-Sulfopyruvate + L-Glutamate (R02433, EC 2.6.1.1). Catalysed by aspartate aminotransferase: aspC.
- D-Alanine <=> D-Alanyl-D-alanine. ATP + 2 D-Alanine <=> ADP + Orthophosphate + D-Alanyl-D-alanine (R01150, EC 6.3.2.4). Catalysed by D-alanine-D-alanine ligase: ddlB (NCTC12151_02610).
- L-Cysteine <=> D-Cysteine (R00903, EC 5.1.1.10). Catalysed by amino-acid racemase: ygeA; amino-acid racemase: alr_2.
- D-Cysteine <=> Pyruvate. D-Cysteine + H2O <=> Hydrogen sulfide + Ammonia + Pyruvate (R01874, EC 4.4.1.15). Catalysed by D-cysteine desulfhydrase: dcyD (NCTC12151_01250).
- 3-Sulfinylpyruvate <=> 3-Sulfino-L-alanine. 3-Sulfino-L-alanine + 2-Oxoglutarate <=> 3-Sulfinylpyruvate + L-Glutamate (R02619, EC 2.6.1.1). Catalysed by aspartate aminotransferase: aspC.
- L-Cysteine + [Enzyme]-cysteine <=> [Enzyme]-S-sulfanylcysteine. [Enzyme]-cysteine + L-Cysteine <=> [Enzyme]-S-sulfanylcysteine + L-Alanine (R07460, EC 2.8.1.7). Catalysed by cysteine desulfurase: iscS (NCTC12151_00865).
- Mercaptopyruvate <=> L-Cysteine. L-Cysteine + 2-Oxoglutarate <=> Mercaptopyruvate + Glutamate (R00896, EC 2.6.1.1). Catalysed by aspartate aminotransferase: aspC.
- Methylglyoxal <=> Hydroxyacetone. Methylglyoxal + NADPH + H+ <=> Hydroxyacetone + NADP+ (R02528, EC 1.1.1.-). Catalysed by NADP-dependent alcohol dehydrogenase: yqhD_1 (NCTC12151_01370), yqhD_2 (NCTC12151_01586).
- Phosphoenolpyruvate <=> Pyruvate. Nucleoside triphosphate + Pyruvate <=> NDP + Phosphoenolpyruvate (R02320, EC 2.7.1.40). Catalysed by pyruvate kinase: pykF, pykA.
- Glyoxylate <=> Glycolate. Glycolate + NAD+ <=> Glyoxylate + NADH + H+ (R00717, EC 1.1.1.29). Catalysed by glycerate dehydrogenase: hprA.
- 2-Oxoglutarate <=> Succinyl-CoA. 2-Oxoglutarate + CoA + NAD+ <=> Succinyl-CoA + CO2 + NADH + H+ (R08549, EC 1.2.1.105). Catalysed by 2-oxoglutarate dehydrogenase E1 component: sucA; dihydrolipoyl dehydrogenase: lpdA, pdhD; 2-oxoglutarate dehydrogenase E2 component (dihydrolipoamide succinyltransferase): sucB.
- L-Glutamine <=> D-Glutamine (R00579, EC 5.1.1.10). Catalysed by amino-acid racemase: ygeA; amino-acid racemase: alr_2.
- Long-chain acyl-[acyl-carrier protein] <=> 5'-Methylthioadenosine. Acyl-[acyl-carrier protein] + S-Adenosyl-L-methionine <=> Acyl-carrier protein + 5'-Methylthioadenosine + N-Acyl-L-homoserine lactone (R08940, EC 2.3.1.184). Catalysed by acyl homoserine lactone synthase: lasI (NCTC12151_01600).
- 4-Hydroxybutanoic acid <=> Succinate semialdehyde. 4-Hydroxybutanoic acid + NAD+ <=> Succinate semialdehyde + NADH + H+ (R01644, EC 1.1.1.61). Catalysed by 4-hydroxybutyrate dehydrogenase / sulfolactaldehyde 3-reductase: Hgd.
- 2-Hydroxy-2,4-pentadienoate <=> 2-Hydroxy-6-oxonona-2,4-diene-1,9-dioate. 2-Hydroxy-2,4-pentadienoate + Succinate <=> 2-Hydroxy-6-oxonona-2,4-diene-1,9-dioate + H2O (R02603, EC 3.7.1.14). Catalysed by 2-hydroxy-6-oxonona-2,4-dienedioate hydrolase: mhpC.
- 2-Phenylacetamide <=> Phenylacetic acid. 2-Phenylacetamide + H2O <=> Phenylacetic acid + Ammonia (R02540, EC 3.5.1.4). Catalysed by amidase: mdlY (NCTC12151_00592), fmdA (NCTC12151_02516).
- Itaconate <=> Itaconyl-CoA. ATP + Itaconate + CoA <=> ADP + Orthophosphate + Itaconyl-CoA (R02404, EC 6.2.1.5). Catalysed by succinyl-CoA synthetase alpha subunit: sucD; succinyl-CoA synthetase beta subunit: sucC.
- Glycerone phosphate <=> Methylglyoxal. Glycerone phosphate <=> Methylglyoxal + Orthophosphate (R01016, EC 4.2.3.3). Catalysed by methylglyoxal synthase: mgsA (NCTC12151_01494).
- D-Ribulose 5-phosphate <=> D-Ribulose. ATP + D-Ribulose <=> ADP + D-Ribulose 5-phosphate (R01526, EC 2.7.1.16, 2.7.1.47). Catalysed by L-ribulokinase: araB_1 (NCTC12151_02343); D-ribulokinase: araB_2 (NCTC12151_03446).
- GTP <=> GMP. GTP + H2O <=> GMP + Diphosphate (R00426, EC 3.6.1.9). Catalysed by nucleoside triphosphate diphosphatase: mazG.
- GTP <=> Guanosine 3'-diphosphate 5'-triphosphate. ATP + GTP <=> AMP + Guanosine 3'-diphosphate 5'-triphosphate (R00429, EC 2.7.6.5). Catalysed by GTP pyrophosphokinase: relA (NCTC12151_02418); GTP diphosphokinase / guanosine-3',5'-bis(diphosphate) 3'-diphosphatase: spoT_1 (NCTC12151_00057).
- Guanosine 3'-diphosphate 5'-triphosphate <=> Guanosine 3',5'-bis(diphosphate). Guanosine 3'-diphosphate 5'-triphosphate + H2O <=> Guanosine 3',5'-bis(diphosphate) + Orthophosphate (R03409, EC 3.6.1.11, 3.6.1.40). Catalysed by exopolyphosphatase / guanosine-5'-triphosphate,3'-diphosphate pyrophosphatase: ppx (NCTC12151_01481), gppA (NCTC12151_03597).
- Guanosine 3',5'-bis(diphosphate) <=> GDP. Guanosine 3',5'-bis(diphosphate) + H2O <=> GDP + Diphosphate (R00336, EC 3.1.7.2). Catalysed by GTP diphosphokinase / guanosine-3',5'-bis(diphosphate) 3'-diphosphatase: spoT_1.
- GDP <=> GTP. GTP + Pyruvate <=> GDP + Phosphoenolpyruvate (R00430, EC 2.7.1.40). Catalysed by pyruvate kinase: pykF, pykA.
- GTP <=> 3',5'-Cyclic GMP. GTP <=> 3',5'-Cyclic GMP + Diphosphate (R00434, EC 4.6.1.1). Catalysed by adenylate cyclase, class 1: NCTC12151_03569.
- Guanine <=> GMP. GMP + Diphosphate <=> Guanine + 5-Phospho-alpha-D-ribose 1-diphosphate (R01229, EC 2.4.2.22, 2.4.2.8). Catalysed by hypoxanthine phosphoribosyltransferase: hpt (NCTC12151_00931); xanthine phosphoribosyltransferase: gpt (NCTC12151_01102).
- Xanthine <=> Xanthosine 5'-phosphate. Xanthosine 5'-phosphate + Diphosphate <=> Xanthine + 5-Phospho-alpha-D-ribose 1-diphosphate (R02142, EC 2.4.2.22, 2.4.2.8). Catalysed by hypoxanthine phosphoribosyltransferase: hpt; xanthine phosphoribosyltransferase: gpt.
- Xanthosine 5'-phosphate <=> Xanthosine. Xanthosine 5'-phosphate + H2O <=> Xanthosine + Orthophosphate (R02719, EC 3.1.3.5). Catalysed by 5'/3'-nucleotidase: surE_1, surE_2.
- Xanthosine <=> Xanthine. Xanthosine + Orthophosphate <=> Xanthine + alpha-D-Ribose 1-phosphate (R02297, EC 2.4.2.1). Catalysed by purine-nucleoside phosphorylase: xapA; purine/pyrimidine-nucleoside phosphorylase: NCTC12151_01879.
- dGTP <=> dGMP. dGTP + H2O <=> dGMP + Diphosphate (R01855, EC 3.6.1.-). Catalysed by XTP/dITP diphosphohydrolase: rdgB (NCTC12151_00513).
- dGTP <=> Deoxyguanosine. dGTP + H2O <=> Deoxyguanosine + Triphosphate (R01856, EC 3.1.5.1). Catalysed by dGTPase: dgt (NCTC12151_02571).
- Deoxyguanosine <=> dGMP. dGMP + H2O <=> Deoxyguanosine + Orthophosphate (R01968, EC 3.1.3.5, 3.1.3.89). Catalysed by 5'/3'-nucleotidase: surE_1, surE_2; 5'-deoxynucleotidase: yfbR (NCTC12151_01240).
- Deoxyguanosine <=> Guanine. Deoxyguanosine + Orthophosphate <=> Guanine + 2-Deoxy-D-ribose 1-phosphate (R01969, EC 2.4.2.1). Catalysed by purine-nucleoside phosphorylase: xapA.
- GTP <=> dGTP. GTP + Formate <=> dGTP + CO2 + H2O (R11633, EC 1.1.98.6). Catalysed by ribonucleoside-triphosphate reductase (formate): nrdD (NCTC12151_02975).
- Dihydrofolate <=> Folate. Dihydrofolate + NAD+ <=> Folate + NADH + H+ (R02235, EC 1.5.1.3). Catalysed by dihydrofolate reductase: folA.
- Folate <=> Tetrahydrofolate. Tetrahydrofolate + 2 NAD+ <=> Folate + 2 NADH + 2 H+ (R00937, EC 1.5.1.3). Catalysed by dihydrofolate reductase: folA.
- Tetrahydrofolate <=> 10-Formyltetrahydrofolate. 10-Formyltetrahydrofolate + H2O <=> Formate + Tetrahydrofolate (R00944, EC 3.5.1.10). Catalysed by formyltetrahydrofolate deformylase: purU (NCTC12151_01465).
- Folinic acid <=> 5,10-Methenyltetrahydrofolate. ATP + Folinic acid + H+ <=> ADP + Orthophosphate + 5,10-Methenyltetrahydrofolate (R02301, EC 6.3.3.2). Catalysed by 5-formyltetrahydrofolate cyclo-ligase: ygfA (NCTC12151_00547).
- Tetrahydrofolate <=> 10-Formyltetrahydrofolate. L-Methionyl-tRNA + 10-Formyltetrahydrofolate <=> Tetrahydrofolate + N-Formylmethionyl-tRNA (R03940, EC 2.1.2.9). Catalysed by methionyl-tRNA formyltransferase: fmt (NCTC12151_00392).
- Tetrahydrofolate <=> 5,10-Methenyltetrahydrofolate. 5'-Phosphoribosylglycinamide + 5,10-Methenyltetrahydrofolate + H2O <=> 5'-Phosphoribosyl-N-formylglycinamide + Tetrahydrofolate (R04326, EC 2.1.2.2). Catalysed by phosphoribosylglycinamide formyltransferase 1: purN.
- Folate <=> Tetrahydrofolate. Tetrahydrofolate + 2 NADP+ <=> Folate + 2 NADPH + 2 H+ (R00940, EC 1.5.1.3). Catalysed by dihydrofolate reductase: folA.
- Dihydrofolate <=> Folate. Dihydrofolate + NADP+ <=> Folate + NADPH + H+ (R02236, EC 1.5.1.3). Catalysed by dihydrofolate reductase: folA.
- L-Methionine <=> Methanethiol. O-Acetyl-L-homoserine + Methanethiol <=> L-Methionine + Acetate (R00651, EC 2.5.1.49). Catalysed by O-acetylhomoserine (thiol)-lyase: mdeA (NCTC12151_01865).
- Hydrogen sulfide <=> Thiosulfate. Thiosulfate + Menaquinol <=> Sulfite + Hydrogen sulfide + Menaquinone (R10149, EC 1.8.5.5). Catalysed by thiosulfate reductase / polysulfide reductase chain A: psrA (NCTC12151_02197); thiosulfate reductase electron transport protein: dmsB_2 (NCTC12151_02196); thiosulfate reductase cytochrome b subunit: NCTC12151_01606, NCTC12151_02195, NCTC12151_02578.
- Thiosulfate <=> Sulfite. Thiosulfate + Cyanide ion <=> Sulfite + Thiocyanate (R01931, EC 2.8.1.1). Catalysed by thiosulfate sulfurtransferase: glpE (NCTC12151_00227); thiosulfate sulfurtransferase: pspE_2 (NCTC12151_00919).
- P1,P4-Bis(5'-adenosyl)tetraphosphate <=> ADP. P1,P4-Bis(5'-adenosyl)tetraphosphate + H2O <=> 2 ADP (R00125, EC 3.6.1.41). Catalysed by bis(5'-nucleosyl)-tetraphosphatase (symmetrical): apaH (NCTC12151_02652).
- AMP <=> Adenine. AMP + H2O <=> Adenine + D-Ribose 5-phosphate (R00182, EC 3.2.2.4). Catalysed by AMP nucleosidase: amn (NCTC12151_01742); pyrimidine/purine-5'-nucleotide nucleosidase: ygdH (NCTC12151_00696).
- Adenosine <=> Adenine. Adenosine + Orthophosphate <=> Adenine + alpha-D-Ribose 1-phosphate (R01561, EC 2.4.2.1). Catalysed by purine-nucleoside phosphorylase: xapA; purine-nucleoside/S-methyl-5'-thioadenosine phosphorylase / adenosine deaminase: yfiH; purine/pyrimidine-nucleoside phosphorylase: NCTC12151_01879.
- AMP <=> Adenine. AMP + Diphosphate <=> Adenine + 5-Phospho-alpha-D-ribose 1-diphosphate (R00190, EC 2.4.2.7). Catalysed by adenine phosphoribosyltransferase: apt (NCTC12151_01188).
- ATP <=> AMP. ATP + H2O <=> AMP + Diphosphate (R00087, EC 3.6.1.9). Catalysed by nucleoside triphosphate diphosphatase: mazG.
- ATP <=> 3',5'-Cyclic AMP. ATP <=> 3',5'-Cyclic AMP + Diphosphate (R00089, EC 4.6.1.1). Catalysed by adenylate cyclase, class 1: NCTC12151_03569.
- 3',5'-Cyclic AMP <=> AMP. 3',5'-Cyclic AMP + H2O <=> AMP (R00191, EC 3.1.4.53). Catalysed by 3',5'-cyclic-AMP phosphodiesterase: cpdA (NCTC12151_02758).
- dATP <=> dADP. dATP + Pyruvate <=> dADP + Phosphoenolpyruvate (R01138, EC 2.7.1.40). Catalysed by pyruvate kinase: pykF, pykA.
- dADP <=> dAMP. ATP + dAMP <=> ADP + dADP (R01547, EC 2.7.4.3). Catalysed by adenylate kinase: adk.
- dAMP <=> Deoxyadenosine. dAMP + H2O <=> Deoxyadenosine + Orthophosphate (R02088, EC 3.1.3.5, 3.1.3.89). Catalysed by 5'/3'-nucleotidase: surE_1, surE_2; 5'-deoxynucleotidase: yfbR.
- Deoxyadenosine <=> Adenine. Deoxyadenosine + Orthophosphate <=> Adenine + 2-Deoxy-D-ribose 1-phosphate (R02557, EC 2.4.2.1). Catalysed by purine-nucleoside phosphorylase: xapA.
- ATP <=> dATP. ATP + Formate <=> dATP + CO2 + H2O (R11634, EC 1.1.98.6). Catalysed by ribonucleoside-triphosphate reductase (formate): nrdD.
- Dimethyl sulfide <=> Dimethyl sulfoxide. Dimethyl sulfide + Menaquinone + H2O <=> Dimethyl sulfoxide + Menaquinol (R09501, EC 1.8.5.3). Catalysed by anaerobic dimethyl sulfoxide reductase subunit A: dmsA_1 (NCTC12151_01399), dmsA_3 (NCTC12151_02829), dmsA_6 (NCTC12151_03708); anaerobic dimethyl sulfoxide reductase subunit B: dmsB_1 (NCTC12151_01400), dmsB_5 (NCTC12151_02828), dmsB_9 (NCTC12151_03709); anaerobic dimethyl sulfoxide reductase subunit C: dmsC_1 (NCTC12151_01401), dmsC_3 (NCTC12151_02827), dmsC_5 (NCTC12151_03710).
- L-Methionine <=> L-Methionine S-oxide. L-Methionine + Thioredoxin disulfide + H2O <=> L-Methionine S-oxide + Thioredoxin (R02025, EC 1.8.4.14). Catalysed by L-methionine (R)-S-oxide reductase: msrC (NCTC12151_01678).
- Cob(I)yrinate a,c diamide <=> Adenosyl cobyrinate a,c diamide. Cob(I)yrinate a,c diamide + ATP <=> Adenosyl cobyrinate a,c diamide + Triphosphate (R05220, EC 2.5.1.17). Catalysed by cob(I)alamin adenosyltransferase: btuR.
- 1-(5'-Phosphoribosyl)-5-amino-4-imidazolecarboxamide <=> 5-Amino-4-imidazolecarboxyamide. 1-(5'-Phosphoribosyl)-5-amino-4-imidazolecarboxamide + Diphosphate <=> 5-Amino-4-imidazolecarboxyamide + 5-Phospho-alpha-D-ribose 1-diphosphate (R04378, EC 2.4.2.7). Catalysed by adenine phosphoribosyltransferase: apt.
- Inosine <=> Hypoxanthine. Inosine + H2O <=> Hypoxanthine + D-Ribose (R01770, EC 3.2.2.2). Catalysed by inosine/uridine nucleosidase: rihA_2 (NCTC12151_01619).
- Hypoxanthine <=> Adenine. Adenine + H2O <=> Hypoxanthine + Ammonia (R01244, EC 3.5.4.2). Catalysed by adenine deaminase: adeC_2 (NCTC12151_01588), adeC_3 (NCTC12151_01589), ade2 (NCTC12151_03460).
- Hypoxanthine <=> Deoxyinosine. Deoxyinosine + Orthophosphate <=> Hypoxanthine + 2-Deoxy-D-ribose 1-phosphate (R02748, EC 2.4.2.1). Catalysed by purine-nucleoside phosphorylase: xapA.
- IMP <=> Hypoxanthine. IMP + Diphosphate <=> Hypoxanthine + 5-Phospho-alpha-D-ribose 1-diphosphate (R01132, EC 2.4.2.8). Catalysed by hypoxanthine phosphoribosyltransferase: hpt.
- IMP <=> GMP. IMP + Ammonia + NADP+ <=> GMP + NADPH + H+ (R01134, EC 1.7.1.7). Catalysed by GMP reductase: guaC (NCTC12151_02596).
- Dimethylallyl diphosphate <=> tRNA containing 6-isopentenyladenosine. Dimethylallyl diphosphate + tRNA adenine <=> Diphosphate + tRNA containing 6-isopentenyladenosine (R01122, EC 2.5.1.75). Catalysed by tRNA dimethylallyltransferase: miaA (NCTC12151_03119).
- 3-Methyl-2-oxobutanoic acid <=> L-Valine. L-Valine + Pyruvate <=> 3-Methyl-2-oxobutanoic acid + L-Alanine (R01215, EC 2.6.1.66). Catalysed by valine--pyruvate aminotransferase: norG (NCTC12151_00015); alanine-synthesizing transaminase: NCTC12151_01242.
- 2-Oxobutanoate <=> Propanoyl-CoA. 2-Oxobutanoate + CoA <=> Propanoyl-CoA + Formate (R06987, EC 2.3.1.54). Catalysed by formate C-acetyltransferase: pflB.
- alpha-D-Glucose <=> D-Fructose (R00878, EC 5.3.1.5). Catalysed by xylose isomerase: xylA (NCTC12151_03416).
- D-Fructose <=> D-Fructose 6-phosphate. ATP + D-Fructose <=> ADP + D-Fructose 6-phosphate (R00760, EC 2.7.1.4). Catalysed by fructokinase: iolC_2 (NCTC12151_01109).
- D-Fructose 1-phosphate <=> Glycerone phosphate. D-Fructose 1-phosphate <=> Glycerone phosphate + D-Glyceraldehyde (R02568, EC 4.1.2.13). Catalysed by fructose-bisphosphate aldolase, class II: fbaA, kbaY.
- D-Fructose 1-phosphate <=> D-Fructose 1,6-bisphosphate. ATP + D-Fructose 1-phosphate <=> ADP + D-Fructose 1,6-bisphosphate (R13203, EC 2.7.1.56). Catalysed by 1-phosphofructokinase: lacC (NCTC12151_01323).
- alpha-D-Glucose <=> beta-D-Glucose (R01602, EC 5.1.3.3). Catalysed by aldose 1-epimerase: NCTC12151_00816, galM.
- alpha-D-Glucose 6-phosphate <=> alpha-D-Glucose. Protein N(pi)-phospho-L-histidine + D-Glucose <=> Protein histidine + alpha-D-Glucose 6-phosphate (R02738, EC 2.7.1.199). Catalysed by sugar PTS system EIIA component: crr (NCTC12151_01019); glucose PTS system EIICB or EIICBA component: ptsG_1 (NCTC12151_01340).
- CTP <=> CMP. CTP + H2O <=> CMP + Diphosphate (R00515, EC 3.6.1.65, 3.6.1.9, 3.6.1.-). Catalysed by nucleoside triphosphate diphosphatase: mazG; nucleoside triphosphate pyrophosphatase: yhdE_2 (NCTC12151_02955); (d)CTP diphosphatase: nudG (NCTC12151_01462).
- CMP <=> Cytosine. CMP + H2O <=> Cytosine + D-Ribose 5-phosphate (R00510, EC 3.2.2.10). Catalysed by pyrimidine/purine-5'-nucleotide nucleosidase: ygdH.
- CMP <=> Cytidine. CMP + H2O <=> Cytidine + Orthophosphate (R00511, EC 3.1.3.5). Catalysed by 5'/3'-nucleotidase: surE_1, surE_2.
- Uridine <=> Uracil. Uridine + H2O <=> Uracil + D-Ribose (R01080, EC 3.2.2.3, 3.2.2.8). Catalysed by ribosylpyrimidine nucleosidase: rihB (NCTC12151_01991); inosine/uridine nucleosidase: rihA_2.
- Uracil <=> Cytosine. Cytosine + H2O <=> Uracil + Ammonia (R00974, EC 3.5.4.1). Catalysed by cytosine/creatinine deaminase: codA_1 (NCTC12151_00276).
- Cytidine <=> Cytosine. Cytidine + H2O <=> Cytosine + D-Ribose (R02137, EC 3.2.2.8). Catalysed by ribosylpyrimidine nucleosidase: rihB.
- Cytidine <=> Cytosine. Cytidine + Orthophosphate <=> Cytosine + alpha-D-Ribose 1-phosphate (R02296, EC 2.4.2.2). Catalysed by purine/pyrimidine-nucleoside phosphorylase: NCTC12151_01879.
- CDP <=> CMP. ATP + CMP <=> ADP + CDP (R00512, EC 2.7.4.25). Catalysed by CMP/dCMP kinase: cmk (NCTC12151_01421).
- dCTP <=> dCMP. dCTP + H2O <=> dCMP + Diphosphate (R01668, EC 3.6.1.65). Catalysed by (d)CTP diphosphatase: nudG.
- dCTP <=> dUTP. dCTP + H2O <=> dUTP + Ammonia (R02325, EC 3.5.4.13). Catalysed by dCTP deaminase: dcd (NCTC12151_01334).
- dUDP <=> dUMP. ATP + dUMP <=> ADP + dUDP (R02098, EC 2.7.4.9). Catalysed by dTMP kinase: tmk.
